A KEGG organism pathway
Organism: Bordetella sp. J329 (Prokaryotes > Bacteria > Betaproteobacteria > Bordetella)
The steps and any description are KEGG's general ones. This genome's genes are matched to them by orthology.

Reaction sequence 1 (genes listed for only part of it)
1. L-Glutamate => 4-Aminobutanoate. L-Glutamate <=> 4-Aminobutanoate + CO2 (R00261, EC 4.1.1.15). Catalysed by glutamate decarboxylase: CBF45_17075.
2. 4-Aminobutanoate <=> Succinate semialdehyde. Reaction R01648 or R10178. No gene is listed for this step.
3. Succinate semialdehyde => Succinate. Succinate semialdehyde + NAD+ + H2O <=> Succinate + NADH + H+ (R00713, EC 1.2.1.16). Catalysed by succinate-semialdehyde dehydrogenase / glutarate-semialdehyde dehydrogenase: CBF45_07645, CBF45_15840. Alternatively: Succinate semialdehyde + NADP+ + H2O <=> Succinate + NADPH + H+ (R00714, EC 1.2.1.16, 1.2.1.79). Catalysed by succinate-semialdehyde dehydrogenase / glutarate-semialdehyde dehydrogenase: CBF45_07645, CBF45_15840.

Reaction sequence 2 (genes listed for only part of it)
1. Acetyl-CoA <=> Acetoacetyl-CoA. 2 Acetyl-CoA <=> CoA + Acetoacetyl-CoA (R00238, EC 2.3.1.9). Catalysed by acetyl-CoA C-acetyltransferase: CBF45_01905, CBF45_03320, CBF45_09840.
2. Acetoacetyl-CoA + Acetyl-CoA => (S)-3-Hydroxy-3-methylglutaryl-CoA. Reaction R01978. No gene is listed for this step.
3. (S)-3-Hydroxy-3-methylglutaryl-CoA => Acetoacetate + Acetyl-CoA. (S)-3-Hydroxy-3-methylglutaryl-CoA <=> Acetyl-CoA + Acetoacetate (R01360, EC 4.1.3.4). Catalysed by hydroxymethylglutaryl-CoA lyase: CBF45_05150.
4. Acetoacetate <=> (R)-3-Hydroxybutanoate. (R)-3-Hydroxybutanoate + NAD+ <=> Acetoacetate + NADH + H+ (R01361, EC 1.1.1.30). Catalysed by 3-hydroxybutyrate dehydrogenase: CBF45_05335.
5. From the product of step 3: Acetoacetate => Acetone. Reaction R01366. No gene is listed for this step.

Further reactions
  Acetoacetate <=> Acetoacetyl-CoA. Succinyl-CoA + Acetoacetate <=> Succinate + Acetoacetyl-CoA (R00410, EC 2.8.3.5). Catalysed by 3-oxoacid CoA-transferase subunit A: CBF45_13445; 3-oxoacid CoA-transferase subunit B: CBF45_13440.
  Succinate <=> Fumarate. Quinone + Succinate <=> Hydroquinone + Fumarate (R02164, EC 1.3.5.1). Catalysed by succinate dehydrogenase flavoprotein subunit: CBF45_10305; succinate dehydrogenase iron-sulfur subunit: sdhB (CBF45_10300); succinate dehydrogenase cytochrome b subunit: CBF45_10315; succinate dehydrogenase membrane anchor subunit: CBF45_10310.
  (R)-Malate <=> Pyruvate. (R)-Malate + NAD+ <=> Pyruvate + CO2 + NADH + H+ (R00215, EC 1.1.1.83). Catalysed by tartrate dehydrogenase/decarboxylase / D-malate dehydrogenase: CBF45_06830.
  Pyruvate => (S)-2-Acetolactate. (S)-2-Acetolactate + CO2 <=> 2 Pyruvate (R00226, EC 2.2.1.6). Catalysed by acetolactate synthase I/II/III large subunit: CBF45_01115, CBF45_09940, CBF45_15140; acetolactate synthase I/III small subunit: CBF45_09935.
  (R)-Acetoin <=> (R,R)-Butane-2,3-diol. (R,R)-Butane-2,3-diol + NAD+ <=> (R)-Acetoin + NADH + H+ (R02946, EC 1.1.1.4). Catalysed by (R,R)-butanediol dehydrogenase / meso-butanediol dehydrogenase / diacetyl reductase: CBF45_06825.
  Diacetyl => (R)-Acetoin. (R)-Acetoin + NAD+ <=> Diacetyl + NADH + H+ (R02855, EC 1.1.1.303). Catalysed by (R,R)-butanediol dehydrogenase / meso-butanediol dehydrogenase / diacetyl reductase: CBF45_06825.
  Butanal => Butanoyl-CoA. Butanal + CoA + NAD+ <=> Butanoyl-CoA + NADH + H+ (R01172, EC 1.2.1.10). Catalysed by acetaldehyde dehydrogenase: CBF45_02950.
  Crotonoyl-CoA <=> (S)-3-Hydroxybutanoyl-CoA. (S)-3-Hydroxybutanoyl-CoA <=> Crotonoyl-CoA + H2O (R03026, EC 4.2.1.17). Catalysed by 3-hydroxyacyl-CoA dehydrogenase / enoyl-CoA hydratase / 3-hydroxybutyryl-CoA epimerase: CBF45_01910.
  (S)-3-Hydroxybutanoyl-CoA <=> Acetoacetyl-CoA. (S)-3-Hydroxybutanoyl-CoA + NAD+ <=> Acetoacetyl-CoA + NADH + H+ (R01975, EC 1.1.1.35). Catalysed by 3-hydroxyacyl-CoA dehydrogenase / enoyl-CoA hydratase / 3-hydroxybutyryl-CoA epimerase: CBF45_01910; 3-hydroxyacyl-CoA dehydrogenase: CBF45_01920, CBF45_03450, CBF45_11860, CBF45_13510.
  (S)-3-Hydroxybutanoyl-CoA <=> Acetoacetyl-CoA. (S)-3-Hydroxybutanoyl-CoA + NADP+ <=> Acetoacetyl-CoA + NADPH + H+ (R01976, EC 1.1.1.157). Catalysed by 3-hydroxybutyryl-CoA dehydrogenase: CBF45_10195.
  (S)-3-Hydroxybutanoyl-CoA <=> (R)-3-Hydroxybutanoyl-CoA (R03276, EC 5.1.2.3). Catalysed by 3-hydroxyacyl-CoA dehydrogenase / enoyl-CoA hydratase / 3-hydroxybutyryl-CoA epimerase: CBF45_01910.
  (R)-3-Hydroxybutanoyl-CoA <=> Acetoacetyl-CoA. (R)-3-Hydroxybutanoyl-CoA + NADP+ <=> Acetoacetyl-CoA + NADPH + H+ (R01977, EC 1.1.1.36). Catalysed by acetoacetyl-CoA reductase: CBF45_09780, CBF45_11225.
  (R)-3-Hydroxybutanoyl-CoA <=> Poly-beta-hydroxybutyrate. n (R)-3-Hydroxybutanoyl-CoA <=> Poly-beta-hydroxybutyrate + n CoA (R04254, EC 2.3.1.304). Catalysed by poly[(R)-3-hydroxyalkanoate] polymerase subunit PhaC: CBF45_09815, CBF45_11230.
  Maleic acid <=> Fumarate (R01087, EC 5.2.1.1). Catalysed by maleate isomerase: CBF45_09660.
  Succinyl-CoA <=> Succinate. Succinyl-CoA + Acetate <=> Acetyl-CoA + Succinate (R10343, EC 2.8.3.18). Catalysed by succinyl-CoA:acetate CoA-transferase: CBF45_09430.
  meso-2,3-Butanediol <=> (S)-Acetoin. meso-2,3-Butanediol + NAD+ <=> (S)-Acetoin + NADH + H+ (R10504, EC 1.1.1.-). Catalysed by (R,R)-butanediol dehydrogenase / meso-butanediol dehydrogenase / diacetyl reductase: CBF45_06825.

Name of this pathway: Butanoate metabolism - Bordetella sp. J329
KEGG pathway boj00650
Class: Metabolism > Carbohydrate metabolism
